One subsystem of SRR9205705.asm1 (Gibbons-Lab/2021_microbiome_course_data), a genome-scale metabolic model of an organism or community that the file does not name: 16 reactions and 9 genes.
The model file names no subsystems; reactions are grouped by the subsystem or pathway that their identifiers have in BiGG, VMH, KEGG or MetaCyc, so a group may be only a fragment of its pathway.

1. Acetyl-CoA C-acyltransferase (hexanoyl-CoA) (r), EC 2.3.1.9
   Acetyl-CoA + Hexanoyl-CoA (n-C6:0CoA) <-> 3-Oxooctanoyl-CoA + CoA  (cytosol)
   MetaNetX MNXR95197

2. Acetyl-CoA carboxylase, EC 6.4.1.2
   Acetyl-CoA + ATP + Bicarbonate -> ADP + H+ + Malonyl CoA + Phosphate  (cytosol)
   Genes: k141_37_102 or k141_37_104 or k141_37_39 or (k141_37_102 and k141_62_326)
   Rhea 11308, 11309; KEGG R00742; MetaNetX MNXR95219

3. Malonyl-CoA-ACP transacylase, EC 2.3.1.-, 2.3.1.0, 2.3.1.39, 2.3.1.85, 2.3.1.86
   Acyl carrier protein + Malonyl CoA <-> CoA + Malonyl-[acyl-carrier protein]  (cytosol)
   Genes: k141_73_83 or (k141_14_9 and k141_73_83)
   KEGG R01626; MetaNetX MNXR101421

4. Acyl-CoA dehydrogenase (hexanoyl-CoA), EC 1.3.99.3
   FAD + Hexanoyl-CoA (n-C6:0CoA) <-> FADH2 + Trans-Hex-2-enoyl-CoA  (cytosol)
   Genes: k141_75_115
   MetaNetX MNXR95303

5. Acyl-CoA dehydrogenase (octanoyl-CoA), EC 1.3.3.6, 1.3.8.7, 1.3.8.8, 1.3.99.-, 1.3.99.3
   FAD + Octanoyl-CoA (n-C8:0CoA) <-> FADH2 + Trans-Oct-2-enoyl-CoA  (cytosol)
   Genes: k141_75_115
   Rhea 30943, 30944; KEGG R03777; MetaNetX MNXR95304

6. Acyl-CoA dehydrogenase (decanoyl-CoA), EC 1.3.99.3
   Decanoyl-CoA (n-C10:0CoA) + FAD <-> Trans-Dec-2-enoyl-CoA + FADH2  (cytosol)
   Genes: k141_75_115
   MetaNetX MNXR95298

7. Acyl-CoA dehydrogenase (dodecanoyl-CoA), EC 1.3.3.6, 1.3.8.7, 1.3.8.8, 1.3.99.-, 1.3.99.3
   Dodecanoyl-CoA (n-C12:0CoA) + FAD <-> Trans-Dodec-2-enoyl-CoA + FADH2  (cytosol)
   Genes: k141_75_115
   Rhea 31039, 31040; KEGG R03857; MetaNetX MNXR95299

8. Acyl-CoA dehydrogenase (tetradecanoyl-CoA), EC 1.3.3.6, 1.3.8.7, 1.3.8.8, 1.3.8.9, 1.3.99.-, 1.3.99.3
   FAD + Tetradecanoyl-CoA (n-C14:0CoA) <-> FADH2 + Trans-Tetradec-2-enoyl-CoA  (cytosol)
   Genes: k141_75_115
   Rhea 28358, 28359; KEGG R03990; MetaNetX MNXR95300

9. 3-cis-2-trans-enoyl-CoA isomerase, EC 5.3.3.8
   Tetradecenoyl-CoA (n-C14:1CoA) <-> Trans-Tetradec-2-enoyl-CoA  (cytosol)
   MetaNetX MNXR96940

10. Acyl-CoA dehydrogenase (hexadecanoyl-CoA), EC 1.3.3.6, 1.3.8.7, 1.3.8.8, 1.3.8.9, 1.3.99.-, 1.3.99.3
   FAD + Palmitoyl-CoA (n-C16:0CoA) <-> FADH2 + Trans-Hexadec-2-enoyl-CoA  (cytosol)
   Genes: k141_75_115
   Rhea 30747, 30748; KEGG R01279; MetaNetX MNXR95301

11. Acyl-CoA dehydrogenase (octadecanoyl-CoA)
   FAD + Stearoyl-CoA (n-C18:0CoA) <-> FADH2 + Trans-Octadec-2-enoyl-CoA  (cytosol)
   Genes: k141_75_115
   Rhea 40843, 40844; MetaNetX MNXR95317

12. Acetyl-CoA C-acyltransferase (3-oxovaleryl-CoA)
   Acetyl-CoA + Propanoyl-CoA <-> 3-Ocopentanoyl-CoA + CoA  (cytosol)
   MetaNetX MNXR105195

13. 3-hydroxyacyl-CoA dehydrogenase (3-hydroxyacyl-CoA dehydrogenase (3-oxovaleryl-CoA))
   3-Ocopentanoyl-CoA + H+ + NADH <-> 3-Hydroxypentoyl-CoA + NAD+  (cytosol)
   MetaNetX MNXR100745

14. 3-hydroxyacyl-CoA dehydratase (3-hydroxypentanoyl-CoA)
   3-Hydroxypentoyl-CoA <-> H2O + Pent-2-enoyl-CoA  (cytosol)
   MetaNetX MNXR105198

15. Acyl-CoA dehydrogenase (butanoyl-CoA), EC 1.3.3.6, 1.3.8.1, 1.3.8.7, 1.3.99.-, 1.3.99.3
   Butanoyl-CoA + FAD -> Crotonoyl-CoA + FADH2  (cytosol)
   Genes: k141_75_115
   Rhea 24004, 24005; KEGG R01175; MetaNetX MNXR95302

16. Acyl-CoA dehydrogenase (butanoyl-CoA)
   Crotonoyl-CoA + FADH2 -> Butanoyl-CoA + FAD  (cytosol)
   Genes: k141_75_113 or k141_75_114 or k141_75_115

Subsystem: Membrane Lipid Metabolism